modelKMX_galactosidase (edkerk/pcSecYeastSpecies): Reactions with no subsystem (part 22 of 113)
Organism: an organism or community that the file does not name
17129 reactions and 738 genes.

- KLMA_20326_misf_G1 -> KLMA_20326_misf_G2 in the endoplasmic reticulum. KLMA_20326_ER no real function3, no gene assigned.
- KLMA_20326_misf_G2 -> KLMA_20326_misf_G3 in the endoplasmic reticulum. KLMA_20326_ER no real function4, no gene assigned.
- KLMA_20326_misf_G3 -> KLMA_20326_misf_G4 in the endoplasmic reticulum. KLMA 20326 GPImisfoldII, no gene assigned.
- KLMA_20326_misf_G4 -> KLMA_20326_misf_G5 in the endoplasmic reticulum. KLMA_20326_Survaliancecplx formation of misfoled protein_Yos9p_Hrd3p_Hrd1p_Usa1p_Der1p, no gene assigned.
- KLMA 20326 misf G6 -> KLMA 20326 misfolding in the cytoplasm. KLMA 20326 ERAD sec Dsk2p Rad23p Uba1p complex, no gene assigned.
- KLMA 20326 misfolding -> KLMA 20326 subunit in the cytoplasm. KLMA_20326_degradation_misfolding_c, no gene assigned.
- 637 ATP + 637 H2O + KLMA 20326 subunit -> 637 H+ + 637 ADP + 637 phosphate + 47 L-glycine + 47 L-serine + 16 L-glutamate + 8 L-glutamine + 16 L-aspartate + 28 L-alanine + 14 L-asparagine + 21 L-arginine + 30 L-threonine + 9 L-cysteine + 8 L-tryptophan + 16 L-methionine + 42 L-leucine + 35 L-valine + 44 L-isoleucine + 19 L-lysine + 18 L-proline + 7 L-histidine + 48 L-phenylalanine + 18 L-tyrosine in the cytoplasm. r_KLMA_20326_subunit_degradation, no gene assigned.
- KLMA_20326_misf -> KLMA_20326_misf2 in the endoplasmic reticulum. KLMA_20326_cycle_accumulation, no gene assigned.
- KLMA_20326[Golgi] -> KLMA 20326 mature[Golgi] in the Golgi. KLMA_20326 Mature, no gene assigned.
- KLMA 20351 peptide -> KLMA 20351 folding in the mitochondrion. KLMA_20351 folding into m, no gene assigned.
- KLMA 20351 folding -> KLMA 20351 misfolding in the mitochondrion. KLMA_20351 Misfolding, no gene assigned.
- KLMA 20351 misfolding -> KLMA 20351 subunit in the mitochondrion. KLMA_20351 Misfolding, no gene assigned.
- KLMA_20366_M9_misf -> KLMA_20366_M9_misf_G1 in the endoplasmic reticulum. KLMA 20366 M9 ERAD2B, no gene assigned.
- KLMA_20366_M9_misf_G3 -> KLMA_20366_M9_misf_G4 in the endoplasmic reticulum. KLMA 20366 M9 GPImisfoldII, no gene assigned.
- KLMA_20366_M9_misf_G4 -> KLMA_20366_M9_misf_G5 in the endoplasmic reticulum. KLMA_20366_M9_Survaliancecplx formation of misfoled protein_Yos9p_Hrd3p_Hrd1p_Usa1p_Der1p, no gene assigned.
- KLMA 20366 misfolding -> KLMA 20366 subunit in the cytoplasm. KLMA_20366_degradation_misfolding_c, no gene assigned.
- 639 ATP + 639 H2O + KLMA 20366 subunit -> 639 H+ + 639 ADP + 639 phosphate + 34 L-glycine + 45 L-serine + 19 L-glutamate + 9 L-glutamine + 13 L-aspartate + 27 L-alanine + 29 L-asparagine + 6 L-arginine + 23 L-threonine + 5 L-cysteine + 12 L-tryptophan + 6 L-methionine + 51 L-leucine + 43 L-valine + 55 L-isoleucine + 20 L-lysine + 21 L-proline + 11 L-histidine + 32 L-phenylalanine + 32 L-tyrosine in the cytoplasm. r_KLMA_20366_subunit_degradation, no gene assigned.
- KLMA_20366_M9_misf -> KLMA_20366_M9_misf2 in the endoplasmic reticulum. KLMA 20366 M9 cycle accumulation, no gene assigned.
- 2 GDP-alpha-D-mannose[Golgi] + KLMA 20366 M8[Golgi] -> 2 GDP[Golgi] + KLMA 20366 M8 GNG G1[Golgi] in the Golgi. KLMA 20366 M8 GLNG Golgi N linked glycosylation I sec Och1p complex, no gene assigned.
- 2 GDP-alpha-D-mannose[Golgi] + KLMA 20366 M8 GNG G1[Golgi] -> 2 GDP[Golgi] + KLMA 20366 M8 GNG G2[Golgi] in the Golgi. KLMA 20366 M8 GLNG Golgi N linked glycosylation II sec MPOLI complex, no gene assigned.
- 15.6 GDP-alpha-D-mannose[Golgi] + KLMA 20366 M8 GNG G2[Golgi] -> 15.6 GDP[Golgi] + KLMA 20366 M8 GNG G3[Golgi] in the Golgi. KLMA 20366 M8 GLNG Golgi N linked glycosylation III sec MPoLII complex, no gene assigned.
- 2 GDP-alpha-D-mannose[Golgi] + KLMA 20366 M8 GNG G3[Golgi] -> 2 GDP[Golgi] + KLMA 20366 M8 GNG G4[Golgi] in the Golgi. KLMA 20366 M8 GLNG Golgi N linked glycosylation II sec Mnn1p Mnn2p Mnn5p complex, no gene assigned.
- KLMA 20366 M8 GNG G4[Golgi] -> KLMA 20366 M8 GNG G4 mature[Golgi] in the Golgi. KLMA_20366_M8_GNG_G4 Mature, no gene assigned.
- KLMA_20368_misf -> KLMA_20368_misf_G1 in the endoplasmic reticulum. KLMA_20368_ERAD2B, no gene assigned.
- KLMA_20368_misf_G1 -> KLMA_20368_misf_G2 in the endoplasmic reticulum. KLMA_20368_ER no real function3, no gene assigned.
- KLMA_20368_misf_G2 -> KLMA_20368_misf_G3 in the endoplasmic reticulum. KLMA_20368_ER no real function4, no gene assigned.
- KLMA_20368_misf_G3 -> KLMA_20368_misf_G4 in the endoplasmic reticulum. KLMA 20368 GPImisfoldII, no gene assigned.
- KLMA_20368_misf_G4 -> KLMA_20368_misf_G5 in the endoplasmic reticulum. KLMA 20368 sec Cue1p Ubc6p Ubc7p Hrd1p Hrd3p Der1p complex, no gene assigned.
- KLMA_20368_misf_G4 -> KLMA_20368_misf_G5 in the endoplasmic reticulum. KLMA_20368_ERADM2_sec_Cue1p_Ubc6p_Ubc7p_Doa10p_complex, no gene assigned.
- KLMA 20368 misf G6 -> KLMA 20368 misfolding in the cytoplasm. KLMA 20368 ERAD sec Dsk2p Rad23p Uba1p complex, no gene assigned.
- KLMA 20368 misfolding -> KLMA 20368 subunit in the cytoplasm. KLMA_20368_degradation_misfolding_c, no gene assigned.
- 401 ATP + 401 H2O + KLMA 20368 subunit -> 401 H+ + 401 ADP + 401 phosphate + 21 L-glycine + 17 L-serine + 14 L-glutamate + 11 L-glutamine + 6 L-aspartate + 22 L-alanine + 8 L-asparagine + 10 L-arginine + 16 L-threonine + 4 L-cysteine + 7 L-tryptophan + 12 L-methionine + 36 L-leucine + 28 L-valine + 22 L-isoleucine + 13 L-lysine + 18 L-proline + 6 L-histidine + 18 L-phenylalanine + 21 L-tyrosine in the cytoplasm. r_KLMA_20368_subunit_degradation, no gene assigned.
- KLMA_20368_misf -> KLMA_20368_misf2 in the endoplasmic reticulum. KLMA_20368_cycle_accumulation, no gene assigned.
- KLMA_20368[Golgi] -> KLMA 20368 mature[Golgi] in the Golgi. KLMA_20368 Mature, no gene assigned.
- KLMA_20368_mature -> KLMA_20368_folding in the endoplasmic reticulum. KLMA_20368_mature_GLER3_final demand, no gene assigned.
- KLMA_20402_M9_misf -> KLMA_20402_M9_misf_G1 in the endoplasmic reticulum. KLMA 20402 M9 ERAD2B, no gene assigned.
- KLMA_20402_M9_misf_G3 -> KLMA_20402_M9_misf_G4 in the endoplasmic reticulum. KLMA 20402 M9 GPImisfoldII, no gene assigned.
- KLMA_20402_M9_misf_G4 -> KLMA_20402_M9_misf_G5 in the endoplasmic reticulum. KLMA_20402_M9_Survaliancecplx formation of misfoled protein_Yos9p_Hrd3p_Hrd1p_Usa1p_Der1p, no gene assigned.
- KLMA 20402 misfolding -> KLMA 20402 subunit in the cytoplasm. KLMA_20402_degradation_misfolding_c, no gene assigned.
- 661 ATP + 661 H2O + KLMA 20402 subunit -> 661 H+ + 661 ADP + 661 phosphate + 45 L-glycine + 54 L-serine + 17 L-glutamate + 19 L-glutamine + 15 L-aspartate + 27 L-alanine + 20 L-asparagine + 24 L-arginine + 24 L-threonine + 12 L-cysteine + 9 L-tryptophan + 14 L-methionine + 57 L-leucine + 40 L-valine + 42 L-isoleucine + 14 L-lysine + 22 L-proline + 4 L-histidine + 30 L-phenylalanine + 21 L-tyrosine in the cytoplasm. r_KLMA_20402_subunit_degradation, no gene assigned.
- KLMA_20402_M9_misf -> KLMA_20402_M9_misf2 in the endoplasmic reticulum. KLMA 20402 M9 cycle accumulation, no gene assigned.
- GDP-alpha-D-mannose[Golgi] + KLMA 20402 M8[Golgi] -> GDP[Golgi] + KLMA 20402 M8 GNG G1[Golgi] in the Golgi. KLMA 20402 M8 GLNG Golgi N linked glycosylation I sec Och1p complex, no gene assigned.
- GDP-alpha-D-mannose[Golgi] + KLMA 20402 M8 GNG G1[Golgi] -> GDP[Golgi] + KLMA 20402 M8 GNG G2[Golgi] in the Golgi. KLMA 20402 M8 GLNG Golgi N linked glycosylation II sec MPOLI complex, no gene assigned.
- 7.8 GDP-alpha-D-mannose[Golgi] + KLMA 20402 M8 GNG G2[Golgi] -> 7.8 GDP[Golgi] + KLMA 20402 M8 GNG G3[Golgi] in the Golgi. KLMA 20402 M8 GLNG Golgi N linked glycosylation III sec MPoLII complex, no gene assigned.
- GDP-alpha-D-mannose[Golgi] + KLMA 20402 M8 GNG G3[Golgi] -> GDP[Golgi] + KLMA 20402 M8 GNG G4[Golgi] in the Golgi. KLMA 20402 M8 GLNG Golgi N linked glycosylation II sec Mnn1p Mnn2p Mnn5p complex, no gene assigned.
- KLMA 20402 M8 GNG G4[Golgi] -> KLMA 20402 M8 GNG G4 mature[Golgi] in the Golgi. KLMA_20402_M8_GNG_G4 Mature, no gene assigned.
- KLMA_20405_M9_misf -> KLMA_20405_M9_misf_G1 in the endoplasmic reticulum. KLMA 20405 M9 ERAD2B, no gene assigned.
- KLMA_20405_M9_misf_G3 -> KLMA_20405_M9_misf_G4 in the endoplasmic reticulum. KLMA 20405 M9 GPImisfoldII, no gene assigned.
- KLMA_20405_M9_misf_G4 -> KLMA_20405_M9_misf_G5 in the endoplasmic reticulum. KLMA 20405 M9 sec Cue1p Ubc6p Ubc7p Hrd1p Hrd3p Der1p complex, no gene assigned.
- KLMA_20405_M9_misf_G4 -> KLMA_20405_M9_misf_G5 in the endoplasmic reticulum. KLMA 20405 M9 ERADM2 sec Cue1p Ubc6p Ubc7p Doa10p complex, no gene assigned.
- KLMA 20405 misfolding -> KLMA 20405 subunit in the cytoplasm. KLMA_20405_degradation_misfolding_c, no gene assigned.
- 553 ATP + 553 H2O + KLMA 20405 subunit -> 553 H+ + 553 ADP + 553 phosphate + 27 L-glycine + 28 L-serine + 14 L-glutamate + 11 L-glutamine + 17 L-aspartate + 24 L-alanine + 15 L-asparagine + 12 L-arginine + 19 L-threonine + 7 L-cysteine + 6 L-tryptophan + 11 L-methionine + 59 L-leucine + 33 L-valine + 40 L-isoleucine + 21 L-lysine + 21 L-proline + 8 L-histidine + 37 L-phenylalanine + 17 L-tyrosine in the cytoplasm. r_KLMA_20405_subunit_degradation, no gene assigned.
- KLMA_20405_M9_misf -> KLMA_20405_M9_misf2 in the endoplasmic reticulum. KLMA 20405 M9 cycle accumulation, no gene assigned.
- 2 GDP-alpha-D-mannose[Golgi] + KLMA 20405 M8[Golgi] -> 2 GDP[Golgi] + KLMA 20405 M8 GNG G1[Golgi] in the Golgi. KLMA 20405 M8 GLNG Golgi N linked glycosylation I sec Och1p complex, no gene assigned.
- 2 GDP-alpha-D-mannose[Golgi] + KLMA 20405 M8 GNG G1[Golgi] -> 2 GDP[Golgi] + KLMA 20405 M8 GNG G2[Golgi] in the Golgi. KLMA 20405 M8 GLNG Golgi N linked glycosylation II sec MPOLI complex, no gene assigned.
- 15.6 GDP-alpha-D-mannose[Golgi] + KLMA 20405 M8 GNG G2[Golgi] -> 15.6 GDP[Golgi] + KLMA 20405 M8 GNG G3[Golgi] in the Golgi. KLMA 20405 M8 GLNG Golgi N linked glycosylation III sec MPoLII complex, no gene assigned.
- 2 GDP-alpha-D-mannose[Golgi] + KLMA 20405 M8 GNG G3[Golgi] -> 2 GDP[Golgi] + KLMA 20405 M8 GNG G4[Golgi] in the Golgi. KLMA 20405 M8 GLNG Golgi N linked glycosylation II sec Mnn1p Mnn2p Mnn5p complex, no gene assigned.
- KLMA 20405 M8 GNG G4[Golgi] -> KLMA 20405 M8 GNG G4 mature[Golgi] in the Golgi. KLMA_20405_M8_GNG_G4 Mature, no gene assigned.
- KLMA 20408 peptide -> KLMA 20408 folding in the nucleus. KLMA_20408 folding into n, no gene assigned.
- KLMA 20408 folding -> KLMA 20408 misfolding in the nucleus. KLMA_20408 Misfolding, no gene assigned.
- KLMA 20408 misfolding -> KLMA 20408 subunit in the nucleus. KLMA_20408 Misfolding, no gene assigned.
- KLMA_20423_M9_misf -> KLMA_20423_M9_misf_G1 in the endoplasmic reticulum. KLMA 20423 M9 ERAD2B, no gene assigned.
- KLMA_20423_M9_misf_G3 -> KLMA_20423_M9_misf_G4 in the endoplasmic reticulum. KLMA 20423 M9 GPImisfoldII, no gene assigned.
- KLMA_20423_M9_misf_G4 -> KLMA_20423_M9_misf_G5 in the endoplasmic reticulum. KLMA_20423_M9_Survaliancecplx formation of misfoled protein_Yos9p_Hrd3p_Hrd1p_Usa1p_Der1p, no gene assigned.
- KLMA 20423 misfolding -> KLMA 20423 subunit in the cytoplasm. KLMA_20423_degradation_misfolding_c, no gene assigned.
- 599 ATP + 599 H2O + KLMA 20423 subunit -> 599 H+ + 599 ADP + 599 phosphate + 30 L-glycine + 55 L-serine + 12 L-glutamate + 14 L-glutamine + 11 L-aspartate + 33 L-alanine + 16 L-asparagine + 10 L-arginine + 27 L-threonine + 9 L-cysteine + 7 L-tryptophan + 11 L-methionine + 60 L-leucine + 34 L-valine + 37 L-isoleucine + 15 L-lysine + 19 L-proline + 10 L-histidine + 34 L-phenylalanine + 18 L-tyrosine in the cytoplasm. r_KLMA_20423_subunit_degradation, no gene assigned.
- KLMA_20423_M9_misf -> KLMA_20423_M9_misf2 in the endoplasmic reticulum. KLMA 20423 M9 cycle accumulation, no gene assigned.
- GDP-alpha-D-mannose[Golgi] + KLMA 20423 M8[Golgi] -> GDP[Golgi] + KLMA 20423 M8 GNG G1[Golgi] in the Golgi. KLMA 20423 M8 GLNG Golgi N linked glycosylation I sec Och1p complex, no gene assigned.
- GDP-alpha-D-mannose[Golgi] + KLMA 20423 M8 GNG G1[Golgi] -> GDP[Golgi] + KLMA 20423 M8 GNG G2[Golgi] in the Golgi. KLMA 20423 M8 GLNG Golgi N linked glycosylation II sec MPOLI complex, no gene assigned.
- 7.8 GDP-alpha-D-mannose[Golgi] + KLMA 20423 M8 GNG G2[Golgi] -> 7.8 GDP[Golgi] + KLMA 20423 M8 GNG G3[Golgi] in the Golgi. KLMA 20423 M8 GLNG Golgi N linked glycosylation III sec MPoLII complex, no gene assigned.
- GDP-alpha-D-mannose[Golgi] + KLMA 20423 M8 GNG G3[Golgi] -> GDP[Golgi] + KLMA 20423 M8 GNG G4[Golgi] in the Golgi. KLMA 20423 M8 GLNG Golgi N linked glycosylation II sec Mnn1p Mnn2p Mnn5p complex, no gene assigned.
- KLMA 20423 M8 GNG G4[Golgi] -> KLMA 20423 M8 GNG G4 mature[Golgi] in the Golgi. KLMA_20423_M8_GNG_G4 Mature, no gene assigned.
- KLMA_20424_OG_M1_misf -> KLMA_20424_OG_M1_misf_G1 in the endoplasmic reticulum. KLMA 20424 OG M1 ERAD2B, no gene assigned.
- KLMA_20424_OG_M1_misf_G1 -> KLMA_20424_OG_M1_misf_G2 in the endoplasmic reticulum. KLMA_20424_OG_M1_ER no real function3, no gene assigned.
- KLMA_20424_OG_M1_misf_G2 -> KLMA_20424_OG_M1_misf_G3 in the endoplasmic reticulum. KLMA_20424_OG_M1_ER no real function4, no gene assigned.
- KLMA_20424_OG_M1_misf_G3 -> KLMA_20424_OG_M1_misf_G4 in the endoplasmic reticulum. KLMA 20424 OG M1 GPImisfoldII, no gene assigned.
- KLMA_20424_OG_M1_misf_G4 -> KLMA_20424_OG_M1_misf_G5 in the endoplasmic reticulum. KLMA_20424_OG_M1_Survaliancecplx formation of misfoled protein_Yos9p_Hrd3p_Hrd1p_Usa1p_Der1p, no gene assigned.
- KLMA 20424 misfolding -> KLMA 20424 subunit in the cytoplasm. KLMA_20424_degradation_misfolding_c, no gene assigned.
- 596 ATP + 596 H2O + KLMA 20424 subunit -> 596 H+ + 596 ADP + 596 phosphate + 40 L-glycine + 33 L-serine + 19 L-glutamate + 23 L-glutamine + 11 L-aspartate + 33 L-alanine + 14 L-asparagine + 15 L-arginine + 36 L-threonine + L-cysteine + 5 L-tryptophan + 12 L-methionine + 61 L-leucine + 34 L-valine + 32 L-isoleucine + 23 L-lysine + 19 L-proline + L-histidine + 29 L-phenylalanine + 19 L-tyrosine in the cytoplasm. r_KLMA_20424_subunit_degradation, no gene assigned.
- KLMA_20424_OG_M1_misf -> KLMA_20424_OG_M1_misf2 in the endoplasmic reticulum. KLMA 20424 OG M1 cycle accumulation, no gene assigned.
- 3 GDP-alpha-D-mannose[Golgi] + KLMA 20424 OG M1[Golgi] -> 3 GDP[Golgi] + KLMA 20424 OG M1 GOG G1[Golgi] in the Golgi. KLMA 20424 OG M1 GLOG Golgi O linked manosylation I sec Kre2p ktr1p ktr3p complex, no gene assigned.
- 2 GDP-alpha-D-mannose[Golgi] + KLMA 20424 OG M1 GOG G1[Golgi] -> 2 GDP[Golgi] + KLMA 20424 OG M1 GOG G2[Golgi] in the Golgi. KLMA 20424 OG M1 GLOG Golgi O linked manosylation II sec Mnn1p complex, no gene assigned.
- KLMA 20424 OG M1 GOG G2[Golgi] -> KLMA 20424 OG M1 GOG G2 mature[Golgi] in the Golgi. KLMA_20424_OG_M1_GOG_G2 Mature, no gene assigned.
- KLMA_20433_misf -> KLMA_20433_misf_G1 in the endoplasmic reticulum. KLMA_20433_ERAD2B, no gene assigned.
- KLMA_20433_misf_G1 -> KLMA_20433_misf_G2 in the endoplasmic reticulum. KLMA_20433_ER no real function3, no gene assigned.
- KLMA_20433_misf_G2 -> KLMA_20433_misf_G3 in the endoplasmic reticulum. KLMA_20433_ER no real function4, no gene assigned.
- KLMA_20433_misf_G3 -> KLMA_20433_misf_G4 in the endoplasmic reticulum. KLMA 20433 GPImisfoldII, no gene assigned.
- KLMA_20433_misf_G4 -> KLMA_20433_misf_G5 in the endoplasmic reticulum. KLMA_20433_Survaliancecplx formation of misfoled protein_Yos9p_Hrd3p_Hrd1p_Usa1p_Der1p, no gene assigned.
- KLMA 20433 misf G6 -> KLMA 20433 misfolding in the cytoplasm. KLMA 20433 ERAD sec Dsk2p Rad23p Uba1p complex, no gene assigned.
- KLMA 20433 misfolding -> KLMA 20433 subunit in the cytoplasm. KLMA_20433_degradation_misfolding_c, no gene assigned.
- 482 ATP + 482 H2O + KLMA 20433 subunit -> 482 H+ + 482 ADP + 482 phosphate + 22 L-glycine + 28 L-serine + 18 L-glutamate + 24 L-glutamine + 12 L-aspartate + 31 L-alanine + 13 L-asparagine + 18 L-arginine + 20 L-threonine + 5 L-cysteine + 5 L-tryptophan + 13 L-methionine + 36 L-leucine + 30 L-valine + 23 L-isoleucine + 27 L-lysine + 20 L-proline + 2 L-histidine + 14 L-phenylalanine + 11 L-tyrosine in the cytoplasm. r_KLMA_20433_subunit_degradation, no gene assigned.
- KLMA_20433_misf -> KLMA_20433_misf2 in the endoplasmic reticulum. KLMA_20433_cycle_accumulation, no gene assigned.
- KLMA_20433[Golgi] -> KLMA 20433 mature[Golgi] in the Golgi. KLMA_20433 Mature, no gene assigned.
- KLMA_20462_misf -> KLMA_20462_misf_G1 in the endoplasmic reticulum. KLMA_20462_ERAD2B, no gene assigned.
- KLMA_20462_misf_G1 -> KLMA_20462_misf_G2 in the endoplasmic reticulum. KLMA_20462_ER no real function3, no gene assigned.
- KLMA_20462_misf_G2 -> KLMA_20462_misf_G3 in the endoplasmic reticulum. KLMA_20462_ER no real function4, no gene assigned.
- KLMA_20462_misf_G3 -> KLMA_20462_misf_G4 in the endoplasmic reticulum. KLMA 20462 GPImisfoldII, no gene assigned.
- KLMA_20462_misf_G4 -> KLMA_20462_misf_G5 in the endoplasmic reticulum. KLMA_20462_Survaliancecplx formation of misfoled protein_Yos9p_Hrd3p_Hrd1p_Usa1p_Der1p, no gene assigned.
- KLMA 20462 misf G6 -> KLMA 20462 misfolding in the cytoplasm. KLMA 20462 ERAD sec Dsk2p Rad23p Uba1p complex, no gene assigned.
- KLMA 20462 misfolding -> KLMA 20462 subunit in the cytoplasm. KLMA_20462_degradation_misfolding_c, no gene assigned.
- 803 ATP + 803 H2O + KLMA 20462 subunit -> 803 H+ + 803 ADP + 803 phosphate + 51 L-glycine + 51 L-serine + 32 L-glutamate + 23 L-glutamine + 23 L-aspartate + 48 L-alanine + 15 L-asparagine + 18 L-arginine + 41 L-threonine + 18 L-cysteine + 7 L-tryptophan + 19 L-methionine + 58 L-leucine + 52 L-valine + 51 L-isoleucine + 21 L-lysine + 32 L-proline + 5 L-histidine + 34 L-phenylalanine + 20 L-tyrosine in the cytoplasm. r_KLMA_20462_subunit_degradation, no gene assigned.
- KLMA_20462_misf -> KLMA_20462_misf2 in the endoplasmic reticulum. KLMA_20462_cycle_accumulation, no gene assigned.
- KLMA_20462[Golgi] -> KLMA 20462 mature[Golgi] in the Golgi. KLMA_20462 Mature, no gene assigned.
- KLMA_20466_peptide -> KLMA_20466_folding in the mitochondrial membrane. KLMA_20466 folding into mm, no gene assigned.
- KLMA_20466_folding -> KLMA_20466_misfolding in the mitochondrial membrane. KLMA_20466 Misfolding, no gene assigned.
- KLMA_20466_misfolding -> KLMA_20466_subunit in the mitochondrial membrane. KLMA_20466 Misfolding, no gene assigned.
- KLMA_20468_OG_M1_M9_misf -> KLMA_20468_OG_M1_M9_misf_G1 in the endoplasmic reticulum. KLMA 20468 OG M1 M9 ERAD2B, no gene assigned.
- KLMA_20468_OG_M1_M9_misf_G3 -> KLMA_20468_OG_M1_M9_misf_G4 in the endoplasmic reticulum. KLMA 20468 OG M1 M9 GPImisfoldII, no gene assigned.
- KLMA_20468_OG_M1_M9_misf_G4 -> KLMA_20468_OG_M1_M9_misf_G5 in the endoplasmic reticulum. KLMA_20468_OG_M1_M9_Survaliancecplx formation of misfoled protein_Yos9p_Hrd3p_Hrd1p_Usa1p_Der1p, no gene assigned.
- KLMA 20468 misfolding -> KLMA 20468 subunit in the cytoplasm. KLMA_20468_degradation_misfolding_c, no gene assigned.
- 356 ATP + 356 H2O + KLMA 20468 subunit -> 356 H+ + 356 ADP + 356 phosphate + 19 L-glycine + 23 L-serine + 14 L-glutamate + 8 L-glutamine + 15 L-aspartate + 14 L-alanine + 14 L-asparagine + 2 L-arginine + 20 L-threonine + 2 L-cysteine + 3 L-tryptophan + 4 L-methionine + 22 L-leucine + 19 L-valine + 15 L-isoleucine + 30 L-lysine + 17 L-proline + 7 L-histidine + 17 L-phenylalanine + 10 L-tyrosine in the cytoplasm. r_KLMA_20468_subunit_degradation, no gene assigned.
- KLMA_20468_OG_M1_M9_misf -> KLMA_20468_OG_M1_M9_misf2 in the endoplasmic reticulum. KLMA 20468 OG M1 M9 cycle accumulation, no gene assigned.
- 3 GDP-alpha-D-mannose[Golgi] + KLMA 20468 OG M1 M8[Golgi] -> 3 GDP[Golgi] + KLMA 20468 OG M1 M8 GNG G1[Golgi] in the Golgi. KLMA 20468 OG M1 M8 GLNG Golgi N linked glycosylation I sec Och1p complex, no gene assigned.
- 3 GDP-alpha-D-mannose[Golgi] + KLMA 20468 OG M1 M8 GNG G1[Golgi] -> 3 GDP[Golgi] + KLMA 20468 OG M1 M8 GNG G2[Golgi] in the Golgi. KLMA 20468 OG M1 M8 GLNG Golgi N linked glycosylation II sec MPOLI complex, no gene assigned.
- 23.4 GDP-alpha-D-mannose[Golgi] + KLMA 20468 OG M1 M8 GNG G2[Golgi] -> 23.4 GDP[Golgi] + KLMA 20468 OG M1 M8 GNG G3[Golgi] in the Golgi. KLMA 20468 OG M1 M8 GLNG Golgi N linked glycosylation III sec MPoLII complex, no gene assigned.
- 3 GDP-alpha-D-mannose[Golgi] + KLMA 20468 OG M1 M8 GNG G3[Golgi] -> 3 GDP[Golgi] + KLMA 20468 OG M1 M8 GNG G4[Golgi] in the Golgi. KLMA 20468 OG M1 M8 GLNG Golgi N linked glycosylation II sec Mnn1p Mnn2p Mnn5p complex, no gene assigned.
- 9 GDP-alpha-D-mannose[Golgi] + KLMA 20468 OG M1 M8 GNG G4[Golgi] -> 9 GDP[Golgi] + KLMA 20468 OG M1 M8 GNG G4 GOG G1[Golgi] in the Golgi. KLMA 20468 OG M1 M8 GNG G4 GLOG Golgi O linked manosylation I sec Kre2p ktr1p ktr3p complex, no gene assigned.
- 6 GDP-alpha-D-mannose[Golgi] + KLMA 20468 OG M1 M8 GNG G4 GOG G1[Golgi] -> 6 GDP[Golgi] + KLMA 20468 OG M1 M8 GNG G4 GOG G2[Golgi] in the Golgi. KLMA 20468 OG M1 M8 GNG G4 GLOG Golgi O linked manosylation II sec Mnn1p complex, no gene assigned.
- KLMA 20468 OG M1 M8 GNG G4 GOG G2[Golgi] -> KLMA 20468 OG M1 M8 GNG G4 GOG G2 mature[Golgi] in the Golgi. KLMA_20468_OG_M1_M8_GNG_G4_GOG_G2 Mature, no gene assigned.
- KLMA_20471_OG_M1_M9_misf -> KLMA_20471_OG_M1_M9_misf_G1 in the endoplasmic reticulum. KLMA 20471 OG M1 M9 ERAD2B, no gene assigned.
- KLMA_20471_OG_M1_M9_misf_G3 -> KLMA_20471_OG_M1_M9_misf_G4 in the endoplasmic reticulum. KLMA 20471 OG M1 M9 GPImisfoldII, no gene assigned.
- KLMA_20471_OG_M1_M9_misf_G4 -> KLMA_20471_OG_M1_M9_misf_G5 in the endoplasmic reticulum. KLMA_20471_OG_M1_M9_Survaliancecplx formation of misfoled protein_Yos9p_Hrd3p_Hrd1p_Usa1p_Der1p, no gene assigned.
- KLMA 20471 misfolding -> KLMA 20471 subunit in the cytoplasm. KLMA_20471_degradation_misfolding_c, no gene assigned.
- 1298 ATP + 1298 H2O + KLMA 20471 subunit -> 1298 H+ + 1298 ADP + 1298 phosphate + 66 L-glycine + 82 L-serine + 63 L-glutamate + 32 L-glutamine + 52 L-aspartate + 38 L-alanine + 59 L-asparagine + 30 L-arginine + 59 L-threonine + 31 L-cysteine + 3 L-tryptophan + 16 L-methionine + 115 L-leucine + 63 L-valine + 76 L-isoleucine + 60 L-lysine + 40 L-proline + 12 L-histidine + 62 L-phenylalanine + 41 L-tyrosine in the cytoplasm. r_KLMA_20471_subunit_degradation, no gene assigned.
- KLMA_20471_OG_M1_M9_misf -> KLMA_20471_OG_M1_M9_misf2 in the endoplasmic reticulum. KLMA 20471 OG M1 M9 cycle accumulation, no gene assigned.
- 7 GDP-alpha-D-mannose[Golgi] + KLMA 20471 OG M1 M8[Golgi] -> 7 GDP[Golgi] + KLMA 20471 OG M1 M8 GNG G1[Golgi] in the Golgi. KLMA 20471 OG M1 M8 GLNG Golgi N linked glycosylation I sec Och1p complex, no gene assigned.
- 7 GDP-alpha-D-mannose[Golgi] + KLMA 20471 OG M1 M8 GNG G1[Golgi] -> 7 GDP[Golgi] + KLMA 20471 OG M1 M8 GNG G2[Golgi] in the Golgi. KLMA 20471 OG M1 M8 GLNG Golgi N linked glycosylation II sec MPOLI complex, no gene assigned.
- 54.6 GDP-alpha-D-mannose[Golgi] + KLMA 20471 OG M1 M8 GNG G2[Golgi] -> 54.6 GDP[Golgi] + KLMA 20471 OG M1 M8 GNG G3[Golgi] in the Golgi. KLMA 20471 OG M1 M8 GLNG Golgi N linked glycosylation III sec MPoLII complex, no gene assigned.
- 7 GDP-alpha-D-mannose[Golgi] + KLMA 20471 OG M1 M8 GNG G3[Golgi] -> 7 GDP[Golgi] + KLMA 20471 OG M1 M8 GNG G4[Golgi] in the Golgi. KLMA 20471 OG M1 M8 GLNG Golgi N linked glycosylation II sec Mnn1p Mnn2p Mnn5p complex, no gene assigned.
- 3 GDP-alpha-D-mannose[Golgi] + KLMA 20471 OG M1 M8 GNG G4[Golgi] -> 3 GDP[Golgi] + KLMA 20471 OG M1 M8 GNG G4 GOG G1[Golgi] in the Golgi. KLMA 20471 OG M1 M8 GNG G4 GLOG Golgi O linked manosylation I sec Kre2p ktr1p ktr3p complex, no gene assigned.
- 2 GDP-alpha-D-mannose[Golgi] + KLMA 20471 OG M1 M8 GNG G4 GOG G1[Golgi] -> 2 GDP[Golgi] + KLMA 20471 OG M1 M8 GNG G4 GOG G2[Golgi] in the Golgi. KLMA 20471 OG M1 M8 GNG G4 GLOG Golgi O linked manosylation II sec Mnn1p complex, no gene assigned.
- KLMA 20471 OG M1 M8 GNG G4 GOG G2[Golgi] -> KLMA 20471 OG M1 M8 GNG G4 GOG G2 mature[Golgi] in the Golgi. KLMA_20471_OG_M1_M8_GNG_G4_GOG_G2 Mature, no gene assigned.
- KLMA 20484 peptide -> KLMA 20484 folding in the mitochondrion. KLMA_20484 folding into m, no gene assigned.
- KLMA 20484 folding -> KLMA 20484 misfolding in the mitochondrion. KLMA_20484 Misfolding, no gene assigned.
- KLMA 20484 misfolding -> KLMA 20484 subunit in the mitochondrion. KLMA_20484 Misfolding, no gene assigned.
- KLMA_20485_M9_misf -> KLMA_20485_M9_misf_G1 in the endoplasmic reticulum. KLMA 20485 M9 ERAD2B, no gene assigned.
- KLMA_20485_M9_misf_G3 -> KLMA_20485_M9_misf_G4 in the endoplasmic reticulum. KLMA 20485 M9 GPImisfoldII, no gene assigned.
- KLMA_20485_M9_misf_G4 -> KLMA_20485_M9_misf_G5 in the endoplasmic reticulum. KLMA_20485_M9_Survaliancecplx formation of misfoled protein_Yos9p_Hrd3p_Hrd1p_Usa1p_Der1p, no gene assigned.
- KLMA 20485 misfolding -> KLMA 20485 subunit in the cytoplasm. KLMA_20485_degradation_misfolding_c, no gene assigned.
- 328 ATP + 328 H2O + KLMA 20485 subunit -> 328 H+ + 328 ADP + 328 phosphate + 24 L-glycine + 20 L-serine + 12 L-glutamate + 10 L-glutamine + 6 L-aspartate + 23 L-alanine + 6 L-asparagine + 15 L-arginine + 15 L-threonine + 5 L-cysteine + 6 L-tryptophan + 9 L-methionine + 22 L-leucine + 18 L-valine + 13 L-isoleucine + 13 L-lysine + 10 L-proline + 7 L-histidine + 13 L-phenylalanine + 7 L-tyrosine in the cytoplasm. r_KLMA_20485_subunit_degradation, no gene assigned.
- KLMA_20485_M9_misf -> KLMA_20485_M9_misf2 in the endoplasmic reticulum. KLMA 20485 M9 cycle accumulation, no gene assigned.
- GDP-alpha-D-mannose[Golgi] + KLMA 20485 M8[Golgi] -> GDP[Golgi] + KLMA 20485 M8 GNG G1[Golgi] in the Golgi. KLMA 20485 M8 GLNG Golgi N linked glycosylation I sec Och1p complex, no gene assigned.
- GDP-alpha-D-mannose[Golgi] + KLMA 20485 M8 GNG G1[Golgi] -> GDP[Golgi] + KLMA 20485 M8 GNG G2[Golgi] in the Golgi. KLMA 20485 M8 GLNG Golgi N linked glycosylation II sec MPOLI complex, no gene assigned.
- 7.8 GDP-alpha-D-mannose[Golgi] + KLMA 20485 M8 GNG G2[Golgi] -> 7.8 GDP[Golgi] + KLMA 20485 M8 GNG G3[Golgi] in the Golgi. KLMA 20485 M8 GLNG Golgi N linked glycosylation III sec MPoLII complex, no gene assigned.
- GDP-alpha-D-mannose[Golgi] + KLMA 20485 M8 GNG G3[Golgi] -> GDP[Golgi] + KLMA 20485 M8 GNG G4[Golgi] in the Golgi. KLMA 20485 M8 GLNG Golgi N linked glycosylation II sec Mnn1p Mnn2p Mnn5p complex, no gene assigned.
- KLMA 20485 M8 GNG G4[Golgi] -> KLMA 20485 M8 GNG G4 mature[Golgi] in the Golgi. KLMA_20485_M8_GNG_G4 Mature, no gene assigned.
- KLMA_20490_M9_misf -> KLMA_20490_M9_misf_G1 in the endoplasmic reticulum. KLMA 20490 M9 ERAD2B, no gene assigned.
- KLMA_20490_M9_misf_G3 -> KLMA_20490_M9_misf_G4 in the endoplasmic reticulum. KLMA 20490 M9 GPImisfoldII, no gene assigned.
- KLMA_20490_M9_misf_G4 -> KLMA_20490_M9_misf_G5 in the endoplasmic reticulum. KLMA_20490_M9_Survaliancecplx formation of misfoled protein_Yos9p_Hrd3p_Hrd1p_Usa1p_Der1p, no gene assigned.
- KLMA 20490 misfolding -> KLMA 20490 subunit in the cytoplasm. KLMA_20490_degradation_misfolding_c, no gene assigned.
- 699 ATP + 699 H2O + KLMA 20490 subunit -> 699 H+ + 699 ADP + 699 phosphate + 50 L-glycine + 41 L-serine + 21 L-glutamate + 14 L-glutamine + 17 L-aspartate + 35 L-alanine + 19 L-asparagine + 20 L-arginine + 29 L-threonine + 11 L-cysteine + 17 L-tryptophan + 15 L-methionine + 58 L-leucine + 38 L-valine + 44 L-isoleucine + 20 L-lysine + 18 L-proline + 8 L-histidine + 39 L-phenylalanine + 25 L-tyrosine in the cytoplasm. r_KLMA_20490_subunit_degradation, no gene assigned.
- KLMA_20490_M9_misf -> KLMA_20490_M9_misf2 in the endoplasmic reticulum. KLMA 20490 M9 cycle accumulation, no gene assigned.
- GDP-alpha-D-mannose[Golgi] + KLMA 20490 M8[Golgi] -> GDP[Golgi] + KLMA 20490 M8 GNG G1[Golgi] in the Golgi. KLMA 20490 M8 GLNG Golgi N linked glycosylation I sec Och1p complex, no gene assigned.
- GDP-alpha-D-mannose[Golgi] + KLMA 20490 M8 GNG G1[Golgi] -> GDP[Golgi] + KLMA 20490 M8 GNG G2[Golgi] in the Golgi. KLMA 20490 M8 GLNG Golgi N linked glycosylation II sec MPOLI complex, no gene assigned.
- 7.8 GDP-alpha-D-mannose[Golgi] + KLMA 20490 M8 GNG G2[Golgi] -> 7.8 GDP[Golgi] + KLMA 20490 M8 GNG G3[Golgi] in the Golgi. KLMA 20490 M8 GLNG Golgi N linked glycosylation III sec MPoLII complex, no gene assigned.
- GDP-alpha-D-mannose[Golgi] + KLMA 20490 M8 GNG G3[Golgi] -> GDP[Golgi] + KLMA 20490 M8 GNG G4[Golgi] in the Golgi. KLMA 20490 M8 GLNG Golgi N linked glycosylation II sec Mnn1p Mnn2p Mnn5p complex, no gene assigned.
- KLMA 20490 M8 GNG G4[Golgi] -> KLMA 20490 M8 GNG G4 mature[Golgi] in the Golgi. KLMA_20490_M8_GNG_G4 Mature, no gene assigned.
- KLMA_20505_misf -> KLMA_20505_misf_G1 in the endoplasmic reticulum. KLMA_20505_ERAD2B, no gene assigned.
- KLMA_20505_misf_G1 -> KLMA_20505_misf_G2 in the endoplasmic reticulum. KLMA_20505_ER no real function3, no gene assigned.
- KLMA_20505_misf_G2 -> KLMA_20505_misf_G3 in the endoplasmic reticulum. KLMA_20505_ER no real function4, no gene assigned.
- KLMA_20505_misf_G3 -> KLMA_20505_misf_G4 in the endoplasmic reticulum. KLMA 20505 GPImisfoldII, no gene assigned.
- KLMA_20505_misf_G4 -> KLMA_20505_misf_G5 in the endoplasmic reticulum. KLMA_20505_Survaliancecplx formation of misfoled protein_Yos9p_Hrd3p_Hrd1p_Usa1p_Der1p, no gene assigned.
- KLMA 20505 misf G6 -> KLMA 20505 misfolding in the cytoplasm. KLMA 20505 ERAD sec Dsk2p Rad23p Uba1p complex, no gene assigned.
- KLMA 20505 misfolding -> KLMA 20505 subunit in the cytoplasm. KLMA_20505_degradation_misfolding_c, no gene assigned.
- 1346 ATP + 1346 H2O + KLMA 20505 subunit -> 1346 H+ + 1346 ADP + 1346 phosphate + 67 L-glycine + 97 L-serine + 57 L-glutamate + 39 L-glutamine + 51 L-aspartate + 44 L-alanine + 50 L-asparagine + 38 L-arginine + 57 L-threonine + 9 L-cysteine + 8 L-tryptophan + 30 L-methionine + 123 L-leucine + 58 L-valine + 99 L-isoleucine + 53 L-lysine + 39 L-proline + 19 L-histidine + 56 L-phenylalanine + 43 L-tyrosine in the cytoplasm. r_KLMA_20505_subunit_degradation, no gene assigned.
- KLMA_20505_misf -> KLMA_20505_misf2 in the endoplasmic reticulum. KLMA_20505_cycle_accumulation, no gene assigned.
- KLMA_20505[Golgi] -> KLMA 20505 mature[Golgi] in the Golgi. KLMA_20505 Mature, no gene assigned.
- KLMA_20544_misf -> KLMA_20544_misf_G1 in the endoplasmic reticulum. KLMA_20544_ERAD2B, no gene assigned.
- KLMA_20544_misf_G1 -> KLMA_20544_misf_G2 in the endoplasmic reticulum. KLMA_20544_ER no real function3, no gene assigned.
- KLMA_20544_misf_G2 -> KLMA_20544_misf_G3 in the endoplasmic reticulum. KLMA_20544_ER no real function4, no gene assigned.
- KLMA_20544_misf_G3 -> KLMA_20544_misf_G4 in the endoplasmic reticulum. KLMA 20544 GPImisfoldII, no gene assigned.
- KLMA_20544_misf_G4 -> KLMA_20544_misf_G5 in the endoplasmic reticulum. KLMA_20544_Survaliancecplx formation of misfoled protein_Yos9p_Hrd3p_Hrd1p_Usa1p_Der1p, no gene assigned.
- KLMA 20544 misf G6 -> KLMA 20544 misfolding in the cytoplasm. KLMA 20544 ERAD sec Dsk2p Rad23p Uba1p complex, no gene assigned.
- KLMA 20544 misfolding -> KLMA 20544 subunit in the cytoplasm. KLMA_20544_degradation_misfolding_c, no gene assigned.
- 794 ATP + 794 H2O + KLMA 20544 subunit -> 794 H+ + 794 ADP + 794 phosphate + 44 L-glycine + 53 L-serine + 28 L-glutamate + 12 L-glutamine + 26 L-aspartate + 52 L-alanine + 15 L-asparagine + 24 L-arginine + 37 L-threonine + 13 L-cysteine + 11 L-tryptophan + 19 L-methionine + 61 L-leucine + 41 L-valine + 45 L-isoleucine + 21 L-lysine + 36 L-proline + 7 L-histidine + 35 L-phenylalanine + 32 L-tyrosine in the cytoplasm. r_KLMA_20544_subunit_degradation, no gene assigned.
- KLMA_20544_misf -> KLMA_20544_misf2 in the endoplasmic reticulum. KLMA_20544_cycle_accumulation, no gene assigned.
- KLMA_20544[Golgi] -> KLMA 20544 mature[Golgi] in the Golgi. KLMA_20544 Mature, no gene assigned.
- KLMA_20551_M9_misf -> KLMA_20551_M9_misf_G1 in the endoplasmic reticulum. KLMA 20551 M9 ERAD2B, no gene assigned.
- KLMA_20551_M9_misf_G3 -> KLMA_20551_M9_misf_G4 in the endoplasmic reticulum. KLMA 20551 M9 GPImisfoldII, no gene assigned.
- KLMA_20551_M9_misf_G4 -> KLMA_20551_M9_misf_G5 in the endoplasmic reticulum. KLMA 20551 M9 sec Cue1p Ubc6p Ubc7p Hrd1p Hrd3p Der1p complex, no gene assigned.
- KLMA_20551_M9_misf_G4 -> KLMA_20551_M9_misf_G5 in the endoplasmic reticulum. KLMA 20551 M9 ERADM2 sec Cue1p Ubc6p Ubc7p Doa10p complex, no gene assigned.
- KLMA 20551 misfolding -> KLMA 20551 subunit in the cytoplasm. KLMA_20551_degradation_misfolding_c, no gene assigned.
- 656 ATP + 656 H2O + KLMA 20551 subunit -> 656 H+ + 656 ADP + 656 phosphate + 31 L-glycine + 28 L-serine + 26 L-glutamate + 18 L-glutamine + 29 L-aspartate + 29 L-alanine + 20 L-asparagine + 27 L-arginine + 33 L-threonine + 4 L-cysteine + 8 L-tryptophan + 18 L-methionine + 51 L-leucine + 39 L-valine + 19 L-isoleucine + 32 L-lysine + 25 L-proline + 15 L-histidine + 27 L-phenylalanine + 27 L-tyrosine in the cytoplasm. r_KLMA_20551_subunit_degradation, no gene assigned.
- KLMA_20551_M9_misf -> KLMA_20551_M9_misf2 in the endoplasmic reticulum. KLMA 20551 M9 cycle accumulation, no gene assigned.
- GDP-alpha-D-mannose[Golgi] + KLMA 20551 M8[Golgi] -> GDP[Golgi] + KLMA 20551 M8 GNG G1[Golgi] in the Golgi. KLMA 20551 M8 GLNG Golgi N linked glycosylation I sec Och1p complex, no gene assigned.
- GDP-alpha-D-mannose[Golgi] + KLMA 20551 M8 GNG G1[Golgi] -> GDP[Golgi] + KLMA 20551 M8 GNG G2[Golgi] in the Golgi. KLMA 20551 M8 GLNG Golgi N linked glycosylation II sec MPOLI complex, no gene assigned.
- 7.8 GDP-alpha-D-mannose[Golgi] + KLMA 20551 M8 GNG G2[Golgi] -> 7.8 GDP[Golgi] + KLMA 20551 M8 GNG G3[Golgi] in the Golgi. KLMA 20551 M8 GLNG Golgi N linked glycosylation III sec MPoLII complex, no gene assigned.
- GDP-alpha-D-mannose[Golgi] + KLMA 20551 M8 GNG G3[Golgi] -> GDP[Golgi] + KLMA 20551 M8 GNG G4[Golgi] in the Golgi. KLMA 20551 M8 GLNG Golgi N linked glycosylation II sec Mnn1p Mnn2p Mnn5p complex, no gene assigned.
- KLMA 20551 M8 GNG G4[Golgi] -> KLMA 20551 M8 GNG G4 mature[Golgi] in the Golgi. KLMA_20551_M8_GNG_G4 Mature, no gene assigned.
- KLMA_20551_mature -> KLMA_20551_folding in the endoplasmic reticulum. KLMA_20551_M8_GNG_G4_mature_GLER3_final demand, no gene assigned.
- KLMA 20559 peptide -> KLMA 20559 folding in the mitochondrion. KLMA_20559 folding into m, no gene assigned.
- KLMA 20559 folding -> KLMA 20559 misfolding in the mitochondrion. KLMA_20559 Misfolding, no gene assigned.
- KLMA 20559 misfolding -> KLMA 20559 subunit in the mitochondrion. KLMA_20559 Misfolding, no gene assigned.
- KLMA 20568 peptide -> KLMA 20568 folding in the mitochondrion. KLMA_20568 folding into m, no gene assigned.
- KLMA 20568 folding -> KLMA 20568 misfolding in the mitochondrion. KLMA_20568 Misfolding, no gene assigned.
- KLMA 20568 misfolding -> KLMA 20568 subunit in the mitochondrion. KLMA_20568 Misfolding, no gene assigned.
- KLMA 20575 peptide -> KLMA 20575 folding in the mitochondrion. KLMA_20575 folding into m, no gene assigned.
- KLMA 20575 folding -> KLMA 20575 misfolding in the mitochondrion. KLMA_20575 Misfolding, no gene assigned.
- KLMA 20575 misfolding -> KLMA 20575 subunit in the mitochondrion. KLMA_20575 Misfolding, no gene assigned.
- KLMA_20580_misf -> KLMA_20580_misf_G1 in the endoplasmic reticulum. KLMA_20580_ERAD2B, no gene assigned.
- KLMA_20580_misf_G1 -> KLMA_20580_misf_G2 in the endoplasmic reticulum. KLMA_20580_ER no real function3, no gene assigned.
- KLMA_20580_misf_G2 -> KLMA_20580_misf_G3 in the endoplasmic reticulum. KLMA_20580_ER no real function4, no gene assigned.
- KLMA_20580_misf_G3 -> KLMA_20580_misf_G4 in the endoplasmic reticulum. KLMA 20580 GPImisfoldII, no gene assigned.
- KLMA_20580_misf_G4 -> KLMA_20580_misf_G5 in the endoplasmic reticulum. KLMA_20580_Survaliancecplx formation of misfoled protein_Yos9p_Hrd3p_Hrd1p_Usa1p_Der1p, no gene assigned.
- KLMA 20580 misf G6 -> KLMA 20580 misfolding in the cytoplasm. KLMA 20580 ERAD sec Dsk2p Rad23p Uba1p complex, no gene assigned.
- KLMA 20580 misfolding -> KLMA 20580 subunit in the cytoplasm. KLMA_20580_degradation_misfolding_c, no gene assigned.
- 760 ATP + 760 H2O + KLMA 20580 subunit -> 760 H+ + 760 ADP + 760 phosphate + 40 L-glycine + 55 L-serine + 20 L-glutamate + 14 L-glutamine + 20 L-aspartate + 45 L-alanine + 25 L-asparagine + 30 L-arginine + 38 L-threonine + 8 L-cysteine + 10 L-tryptophan + 20 L-methionine + 77 L-leucine + 57 L-valine + 36 L-isoleucine + 13 L-lysine + 25 L-proline + 7 L-histidine + 22 L-phenylalanine + 24 L-tyrosine in the cytoplasm. r_KLMA_20580_subunit_degradation, no gene assigned.
- KLMA_20580_misf -> KLMA_20580_misf2 in the endoplasmic reticulum. KLMA_20580_cycle_accumulation, no gene assigned.
- KLMA_20580[Golgi] -> KLMA 20580 mature[Golgi] in the Golgi. KLMA_20580 Mature, no gene assigned.
- KLMA_20586_misf -> KLMA_20586_misf_G1 in the endoplasmic reticulum. KLMA_20586_ERAD2B, no gene assigned.
- KLMA_20586_misf_G1 -> KLMA_20586_misf_G2 in the endoplasmic reticulum. KLMA_20586_ER no real function3, no gene assigned.
- KLMA_20586_misf_G2 -> KLMA_20586_misf_G3 in the endoplasmic reticulum. KLMA_20586_ER no real function4, no gene assigned.
- KLMA_20586_misf_G3 -> KLMA_20586_misf_G4 in the endoplasmic reticulum. KLMA 20586 GPImisfoldII, no gene assigned.
- KLMA_20586_misf_G4 -> KLMA_20586_misf_G5 in the endoplasmic reticulum. KLMA_20586_Survaliancecplx formation of misfoled protein_Yos9p_Hrd3p_Hrd1p_Usa1p_Der1p, no gene assigned.
- KLMA 20586 misf G6 -> KLMA 20586 misfolding in the cytoplasm. KLMA 20586 ERAD sec Dsk2p Rad23p Uba1p complex, no gene assigned.
- KLMA 20586 misfolding -> KLMA 20586 subunit in the cytoplasm. KLMA_20586_degradation_misfolding_c, no gene assigned.
- 391 ATP + 391 H2O + KLMA 20586 subunit -> 391 H+ + 391 ADP + 391 phosphate + 27 L-glycine + 21 L-serine + 17 L-glutamate + 7 L-glutamine + 13 L-aspartate + 19 L-alanine + 15 L-asparagine + 9 L-arginine + 22 L-threonine + 9 L-cysteine + 8 L-tryptophan + 13 L-methionine + 33 L-leucine + 13 L-valine + 12 L-isoleucine + 17 L-lysine + 11 L-proline + 4 L-histidine + 19 L-phenylalanine + 13 L-tyrosine in the cytoplasm. r_KLMA_20586_subunit_degradation, no gene assigned.